One subsystem of KBase model GCF_000012665.1, a genome-scale metabolic model of Oleidesulfovibrio alaskensis G20: 3 reactions.
The model file names no subsystems; reactions are grouped by the subsystem or pathway that their identifiers have in BiGG, VMH, KEGG or MetaCyc, so a group may be only a fragment of its pathway.

1. stearoyl-CoA desaturase (n-C18:0CoA -> n-C18:1CoA)
   2 H2O + NADP + Octadecenoyl-CoA → NADPH + O2 + 2 H+ + strcoa  (cytosol)

2. Fatty acid oxidation (n-C16:1)
   7 NADH + PPi + AMP + 8 Acetyl-CoA + 2 H+ + 6 FADH2 → 7 H2O + ATP + 7 NAD + 8 CoA + 6 FAD + hexadecenoate  (cytosol)

3. fatty acid synthase (n-C16:1)
   3 H2O + 3 NADP + CoA + CO2 + hexadecenoate → 3 NADPH + O2 + 4 H+ + Malonyl-CoA + Myristic acid  (cytosol)

Subsystem: Fatty Acid Metabolism